Methane metabolism in Paenibacillus mucilaginosus 3016
Subsystem of KBase model GCF_000250655.1, a genome-scale metabolic model of Paenibacillus mucilaginosus 3016. It holds 5 reactions and 7 genes.
The model file names no subsystems; reactions are grouped by the subsystem or pathway that their identifiers have in BiGG, VMH, KEGG or MetaCyc, so a group may be only a fragment of its pathway.

reaction | equation | compartment | EC | gene rule | PMID
(2R)-O-phospho-3-sulfolactate sulfo-lyase | Phosphoenolpyruvate + Sulfite -> (2R)-Phosphosulfolactate | cytosol | 4.4.1.19 | PM3016_RS14440 | -
D-arabino-hex-3-ulose-6-phosphate isomerase | D-arabino-6-Phospho-hex-3-ulose <-> D-fructose-6-phosphate | cytosol | 5.3.1.27 | PM3016_RS36265 | -
ATP:D-fructose-6-phosphate 1-phosphotransferase | ATP + D-fructose-6-phosphate <-> ADP + H+ + D-fructose-1,6-bisphosphate | cytosol | 2.7.1.11 | PM3016_RS09590 | -
D-Fructose-1,6-bisphosphate 1-phosphohydrolase | H2O + D-fructose-1,6-bisphosphate -> Phosphate + D-fructose-6-phosphate | cytosol | 3.1.3.11 | PM3016_RS04890 | -
D-fructose-1,6-bisphosphate D-glyceraldehyde-3-phosphate-lyase (glycerone-phosphate-forming) | D-fructose-1,6-bisphosphate <-> Glycerone-phosphate + Glyceraldehyde3-phosphate | cytosol | 4.1.2.13 | PM3016_RS11230 and PM3016_RS27965 and PM3016_RS35205 | -